One subsystem of Path2Models BMID000000141812, a genome-scale metabolic model of Arthromitus sp. (strain SFB-mouse-Japan): 8 reactions and 6 genes.
The model assigns no subsystems; reactions are grouped by the KEGG pathway of their KEGG reaction, so a group may be only a fragment of its pathway. Arrows are two-way because the pipeline did not curate directions.

1. 2-Phospho-D-glycerate 2,3-phosphomutase, EC 5.4.2.1, 5.4.2.4
   3-phospho-D-glycerate ⇌ 2-phospho-D-glycerate  (intracellular)
   Genes: SFBM_0196

2. ATP:L-aspartate 4-phosphotransferase, EC 2.7.2.4
   ATP + L-aspartate(1-) ⇌ 4-phosphonato-L-aspartic acid(2-) + ADP  (intracellular)
   Genes: SFBM_0153 or SFBM_0738

3. L-Aspartate-4-semialdehyde:NADP+ oxidoreductase (phosphorylating), EC 1.2.1.11
   H(+) + 4-phosphonato-L-aspartic acid(2-) + NADPH ⇌ L-aspartate 4-semialdehyde + NADP(+) + phosphate  (intracellular)
   Genes: SFBM_0489

4. D-Glycerate:NADP+ 2-oxidoreductase, EC 1.1.1.79, 1.1.1.81, 1.1.1.92
   H(+) + 3-hydroxypyruvate + NADPH ⇌ D-glycerate + NADP(+)  (intracellular)
   Genes: SFBM_1041

5. D-Glycerate:NAD+ 2-oxidoreductase, EC 1.1.1.26, 1.1.1.29, 1.1.1.79, 1.1.1.81
   H(+) + NADH(2-) + 3-hydroxypyruvate ⇌ D-glycerate + NAD(+)  (intracellular)
   Genes: SFBM_1041

6. S-aminomethyldihydrolipoylprotein:(6S)-tetrahydrofolate aminomethyltransferase (ammonia-forming), EC 2.1.2.10
   NH4(+) + dihydrolipoylprotein + (6R)-5,10-methylenetetrahydrofolate ⇌ (6S)-5,6,7,8-tetrahydrofolate + S(8)-aminomethyldihydrolipoylprotein  (intracellular)
   Genes: SFBM_0854

7. 5,10-Methylenetetrahydrofolate:glycine hydroxymethyltransferase, EC 2.1.2.1
   (6R)-5,10-methylenetetrahydrofolate + H2O + glycine ⇌ L-serine + (6S)-5,6,7,8-tetrahydrofolate  (intracellular)
   Genes: SFBM_0854

8. L-Serine:glyoxylate aminotransferase, EC 2.6.1.45
   L-serine + glyoxylate ⇌ glycine + 3-hydroxypyruvate  (intracellular)
   Genes: SFBM_0854

Genes: SFBM_0196, SFBM_1041, SFBM_0153, SFBM_0738, SFBM_0854, SFBM_0489

Subsystem: Glycine, serine and threonine metabolism